Vitamin B12 and protoheme metabolism in an organism or community that the file does not name
Subsystem of SRR9220127.asm1 (Gibbons-Lab/2021_microbiome_course_data), a genome-scale metabolic model of an organism or community that the file does not name. It holds 3 reactions and 3 genes.
The model file names no subsystems; reactions are grouped by the subsystem or pathway that their identifiers have in BiGG, VMH, KEGG or MetaCyc, so a group may be only a fragment of its pathway.

- Adenosyl cobinamide + GTP <-> Adenosyl cobinamide phosphate + GDP + H+ in the cytosol. GDOCBIK, encoded by k141_111_84 or k141_299_18.
- S-Adenosyl-L-methionine + 7 H+ + Uroporphyrinogen III -> S-Adenosyl-L-homocysteine + Precorrin-1 in the cytosol. SAMU3, encoded by k141_264_116.
- S-Adenosyl-L-methionine + Precorrin-1 -> S-Adenosyl-L-homocysteine + Dihydrosirohydrochlorin + 8 H+ in the cytosol. ALMPC, encoded by k141_264_116.

Genes: k141_264_116, k141_111_84, k141_299_18